Taurine and hypotaurine metabolism - Escherichia coli K-12 W3110
KEGG pathway ecj00430
Organism: Escherichia coli K-12 W3110 (Prokaryotes > Bacteria > Enterobacteria > Escherichia)
Derived from the reference map by orthology, which does not show that the pathway is active here.
Class: Metabolism > Metabolism of other amino acids

Phosphate acetyltransferase-acetate kinase pathway, acetyl-CoA => acetate (module M00579, complete in this genome):
1) Acetyl-CoA <=> Acetyl phosphate. Acetyl-CoA + Orthophosphate <=> CoA + Acetyl phosphate (R00230, EC 2.3.1.8). Catalysed by phosphate acetyltransferase: pta (JW2294).
2) Acetyl phosphate <=> Acetate. ATP + Acetate <=> ADP + Acetyl phosphate (R00315, EC 2.7.2.1). Catalysed by acetate kinase: ackA (JW2293).

Further reactions:
* L-Cysteate => Taurine. L-Cysteate <=> Taurine + CO2 (R01682, EC 4.1.1.15). Catalysed by glutamate decarboxylase: gadB (JW1488), gadA (JW3485).
* Taurine => 5-L-Glutamyl-taurine. (5-L-Glutamyl)-peptide + Taurine <=> Peptide + 5-L-Glutamyl-taurine (R01687, EC 2.3.2.2). Catalysed by gamma-glutamyltranspeptidase / glutathione hydrolase: ggt (JW3412).
* Taurine => Aminoacetaldehyde + Sulfite. Taurine + 2-Oxoglutarate + Oxygen <=> Sulfite + Aminoacetaldehyde + Succinate + CO2 (R05320, EC 1.14.11.17). Catalysed by taurine dioxygenase: tauD (JW0360).
* 3-Sulfino-L-alanine => Hypotaurine. 3-Sulfino-L-alanine <=> Hypotaurine + CO2 (R02466, EC 4.1.1.15). Catalysed by glutamate decarboxylase: gadB, gadA.

Compounds on the reference map, across all species:
Pyruvate; Acetyl-CoA; L-Glutamate; 2-Oxoglutarate; Acetate; L-Alanine; Acetaldehyde; Sulfite; L-Cysteine; Acetyl phosphate; Taurine; L-Cysteate; Hypotaurine; Sulfoacetaldehyde; 3-Sulfino-L-alanine; Cysteamine; Taurocyamine; N-Phosphotaurocyamine; Taurocholate; 2-Hydroxyethanesulfonate; 5-L-Glutamyl-taurine; Aminoacetaldehyde; Sulfoacetate; Sulfoacetyl-CoA

Modules complete in this genome:
* Phosphate acetyltransferase-acetate kinase pathway, acetyl-CoA => acetate (M00579)

Related pathways:
* Cysteine and methionine metabolism; Cyanoamino acid metabolism; Glutathione metabolism; Pyruvate metabolism; Sulfur metabolism
